One subsystem of SRR9274690.asm1 (Gibbons-Lab/2021_microbiome_course_data), a genome-scale metabolic model of an organism or community that the file does not name: 13 reactions and 13 genes.
The model file names no subsystems; reactions are grouped by the subsystem or pathway that their identifiers have in BiGG, VMH, KEGG or MetaCyc, so a group may be only a fragment of its pathway.

1. 3-sulfino-alanine transaminase (irreversible), EC 2.6.1.1
   3-Sulfino-L-alanine + 2-Oxoglutarate + H+ <=> 3-Sulfinopyruvate + L-Glutamate  (cytosol)
   Genes: k141_33_5

2. Alanyl aminopeptidase (cys-gly), EC 3.4.11.1, 3.4.11.2, 3.4.11.23, 3.4.13.-, 3.4.13.18
   Cys Gly + H2O => L-Cysteine + Glycine  (cytosol)
   Genes: k141_49_23 or k141_60_53 or k141_60_80

3. Cysteine Desulfhydrase, EC 4.4.1.1, 4.4.1.28, 4.4.1.8
   L-Cysteine + H2O => Hydrogen sulfide + Ammonium + Pyruvate  (cytosol)
   Genes: k141_72_17 or k141_83_168 or k141_83_52 or k141_87_16

4. Cysteine synthase, EC 2.5.1.47, 2.5.1.65
   O-Acetyl-L-serine + Hydrogen sulfide => Acetate + L-Cysteine + H+  (cytosol)
   Genes: k141_38_32 or k141_87_15

5. Cysteine desulfurase
   L-Cysteine <=> L-Alanine + Sulfur  (cytosol)
   Genes: k141_60_80

6. Cysteine transaminase, EC 2.6.1.1, 2.6.1.3
   2-Oxoglutarate + L-Cysteine => L-Glutamate + Mercaptopyruvate  (cytosol)
   Genes: k141_33_5 or k141_83_204

7. Cysteine synthase, EC 2.5.1.47, 2.5.1.65
   O-Acetyl-L-serine + Hydrogen sulfide => Acetate + L-Cysteine + H+  (cytosol)
   Genes: k141_87_15

8. ASPA2
   3-Sulfino-L-alanine + 2-Oxoglutarate + H+ => 3-Sulfinopyruvate + L-Glutamate  (cytosol)
   Genes: k141_33_5

9. Phosphoadenylyl-sulfate reductase (thioredoxin), EC 1.8.4.8
   3'-Phosphoadenylyl sulfate + Reduced thioredoxin => 2 H+ + Adenosine 3',5'-bisphosphate + Sulfite + Oxidized thioredoxin  (cytosol)
   Genes: k141_16_14

10. Serine O-acetyltransferase, EC 2.3.1.30
   Acetyl-CoA + L-Serine <=> O-Acetyl-L-serine + CoA  (cytosol)
   Genes: k141_59_2

11. Cysteine synthase  Thiosulfate, EC 2.5.1.47, 2.5.1.49, 4.2.99.8
   O-Acetyl-L-serine + Reduced thioredoxin + Thiosulfate => Acetate + L-Cysteine + H+ + Sulfite + Oxidized thioredoxin  (cytosol)
   Genes: k141_38_32 or k141_87_15

12. O-acetyl-L-serine sulfhydrylase, EC 2.5.1.47
   O-Acetyl-L-serine + Thiosulfate => Acetate + S-Sulfo-L-cysteine  (cytosol)
   Genes: k141_83_52 or k141_87_15

13. S-sulfo-L-cysteine sulfite lyase
   2 Reduced glutathione + S-Sulfo-L-cysteine => L-Cysteine + Oxidized glutathione + H+ + Sulfite  (cytosol)

Genes: k141_33_5, k141_38_32, k141_87_15, k141_49_23, k141_60_53, k141_60_80, k141_72_17, k141_83_168, k141_83_52, k141_87_16, k141_83_204, k141_16_14, k141_59_2

Subsystem: Cysteine Metabolism